Butanoate metabolism in an organism or community that the file does not name
Subsystem of Model Exported from COBRA Toolbox (jensenlab/BacterAI), a genome-scale metabolic model of an organism or community that the file does not name. It holds 8 reactions and 4 genes.
The model file names no subsystems; reactions are grouped by the subsystem or pathway that their identifiers have in BiGG, VMH, KEGG or MetaCyc, so a group may be only a fragment of its pathway.

- H+ + (S)-2-Acetolactate => CO2 + (R)-Acetoin in the cytosol. (2S)-2-hydroxy-2-methyl-3-oxobutanoate carboxy-lyase [(3R)-3-hydroxybutan-2-one-forming] (EC 4.1.1.5), encoded by SGO_0853.
- NADH + H+ + (R)-Acetoin <=> NAD + (R,R)-2,3-Butanediol in the cytosol. (R,R)-Butane-2,3-diol:NAD+ oxidoreductase (EC 1.1.1.4), encoded by SGO_0440.
- NADH + H+ + (R)-Acetoin <=> NAD + meso-2,3-Butanediol in the cytosol. RXN-11035 (EC 1.1.1.-), encoded by SGO_1096.
- NAD + (S)-2-Acetolactate => NADH + CO2 + Diacetyl in the cytosol. R10506, encoded by non-enzymatic.
- NADH + H+ + Diacetyl => NAD + (R)-Acetoin in the cytosol. (R)-Acetoin:NAD+ oxidoreductase (EC 1.1.1.303), encoded by SGO_0440.
- NADH + H+ + Diacetyl <=> NAD + (S)-Acetoin in the cytosol. Acetoin:NAD+ oxidoreductase (EC 1.1.1.304), encoded by SGO_1096.
- NADH + H+ + (S)-Acetoin <=> NAD + (S,S)-2,3-Butanediol in the cytosol. (S,S)-Butane-2,3-diol:NAD+ oxidoreductase (EC 1.1.1.76), encoded by SGO_1096.
- NADP + (S)-2-Acetolactate => NADPH + CO2 + Diacetyl in the cytosol. R10506v2, encoded by non-enzymatic.

Genes: SGO_0853, non-enzymatic, SGO_0440, SGO_1096